Histidine metabolism in Streptococcus agalactiae CCUG 19094
Subsystem of AGORA2 Streptococcus agalactiae CCUG 19094, a genome-scale metabolic model of Streptococcus agalactiae CCUG 19094, version 2.01. It holds 13 reactions and 7 genes.

1. ATP phosphoribosyltransferase (ATPPRT), EC 2.4.2.17
   ATP + 5-Phospho-alpha-D-ribose 1-diphosphate → Diphosphate + 1-(5-Phosphoribosyl)-ATP  (cytosol)
   MetaNetX MNXR68424

2. phosphoribosyl-ATP pyrophosphatase (PRATPP), EC 3.6.1.31
   H2O + 1-(5-Phosphoribosyl)-ATP → H+ + Diphosphate + 1-(5-Phosphoribosyl)-AMP  (cytosol)
   MetaNetX MNXR4426

3. phosphoribosyl-AMP cyclohydrolase (PRAMPC), EC 3.5.4.19
   H2O + 1-(5-Phosphoribosyl)-AMP → 1-(5-Phosphoribosyl)-5-[(5-phosphoribosylamino)methylideneamino]imidazole-4-carboxamide  (cytosol)
   MetaNetX MNXR4424

4. 1-(5-phosphoribosyl)-5-[(5-phosphoribosylamino)methylideneamino)imidazole-4-carboxamide isomerase (PRMICI), EC 5.3.1.16
   1-(5-Phosphoribosyl)-5-[(5-phosphoribosylamino)methylideneamino]imidazole-4-carboxamide ⇌ 5-[(5-phospho-1-deoxyribulos-1-ylamino)methylideneamino]-1-(5-phosphoribosyl)imidazole-4-carboxamide  (cytosol)
   MetaNetX MNXR4439

5. Imidazole-glycerol-3-phosphate synthase (IG3PS), EC 2.4.2.-
   L-glutamine + 5-[(5-phospho-1-deoxyribulos-1-ylamino)methylideneamino]-1-(5-phosphoribosyl)imidazole-4-carboxamide → 5-Amino-1-(5-Phospho-D-ribosyl)imidazole-4-carboxamide + D-erythro-1-(Imidazol-4-yl)glycerol 3-phosphate + L-glutamate + H+  (cytosol)
   MetaNetX MNXR31741

6. imidazoleglycerol-phosphate dehydratase (IGPDH), EC 4.2.1.19
   D-erythro-1-(Imidazol-4-yl)glycerol 3-phosphate → H2O + 3-(Imidazol-4-yl)-2-oxopropyl phosphate  (cytosol)
   MetaNetX MNXR3090

7. Histidinol-phosphate aminotransferase (EC 2.6.1.9) (HSTPTr)
   2-Oxoglutarate + L-Histidinol phosphate ⇌ L-glutamate + 3-(Imidazol-4-yl)-2-oxopropyl phosphate  (cytosol)
   MetaNetX MNXR31722

8. formimidoylglutamase (FGLU), EC 3.5.3.8
   N-Formimidoyl-L-glutamate + H2O + H+ → Formamide + L-glutamate  (cytosol)
   Genes: SAG0051_RS121630
   MetaNetX MNXR33152

9. histidinol-phosphatase (HISTP), EC 3.1.3.15
   H2O + L-Histidinol phosphate → L-Histidinol + phosphate  (cytosol)
   Genes: 1154807.3.271_11.peg or 1154807.3.272_11.peg
   MetaNetX MNXR2969

10. histidinol dehydrogenase (HISTD), EC 1.1.1.23
   H2O + L-Histidinol + 2 NAD+ → 3 H+ + L-histidine + 2 NADH  (cytosol)
   MetaNetX MNXR2968

11. Histidine Decarboxylase (HISDC), EC 4.1.1.22, 4.1.1.28
   H+ + L-histidine → CO2 + Histamine  (cytosol)
   Genes: WP_000019267.1 or SAG0051_RS112065
   Rhea 20843; KEGG R01167; MetaNetX MNXR100581

12. Imidazole Acetaldeyde Dehydrogenase (IMACTD), EC 1.2.1.3
   H2O + imidazole-4-acetaldehyde + NAD+ → 2 H+ + imidazol-4-ylacetate + NADH  (cytosol)
   Genes: WP_000323650.1
   Rhea 31062; KEGG R04065; MetaNetX MNXR95745

13. N-Formyl-L-aspartate amidohydrolase (NFASPAH)
   H2O + N-Formyl-L-aspartate ⇌ L-aspartate + Formate  (cytosol)
   Genes: SAG0051_RS118005

Genes: SAG0051_RS121630, WP_000019267.1, SAG0051_RS112065, 1154807.3.271_11.peg, 1154807.3.272_11.peg, WP_000323650.1, SAG0051_RS118005